ecModel_batch (SysBioChalmers/EnzymeConstrained_humanModels): Tyrosine metabolism (part 2 of 2)
Organism: Homo sapiens
249 reactions and 62 genes.

138. Glucuronosyltransferase (No9)
   1.9399e-07 prot_P35504 [extracellular] + pmet_RE0925R [endoplasmic reticulum] -> H+ [endoplasmic reticulum] + UDP [endoplasmic reticulum] + 3,3,5-Triiodothyroacetate-Beta-D-Glucuronoside [endoplasmic reticulum]
   Genes: UGT1A5

139. Glucuronosyltransferase (No10)
   1.9399e-07 prot_O60656 [extracellular] + pmet_RE0925R [endoplasmic reticulum] -> H+ [endoplasmic reticulum] + UDP [endoplasmic reticulum] + 3,3,5-Triiodothyroacetate-Beta-D-Glucuronoside [endoplasmic reticulum]
   Genes: UGT1A9

140. Glucuronosyltransferase (No11)
   1.9399e-07 prot_P22309 [extracellular] + pmet_RE0925R [endoplasmic reticulum] -> H+ [endoplasmic reticulum] + UDP [endoplasmic reticulum] + 3,3,5-Triiodothyroacetate-Beta-D-Glucuronoside [endoplasmic reticulum]
   Genes: UGT1A1

141. Glucuronosyltransferase (No12)
   1.9399e-07 prot_Q9HAW8 [extracellular] + pmet_RE0925R [endoplasmic reticulum] -> H+ [endoplasmic reticulum] + UDP [endoplasmic reticulum] + 3,3,5-Triiodothyroacetate-Beta-D-Glucuronoside [endoplasmic reticulum]
   Genes: UGT1A10

142. Glucuronosyltransferase (No13)
   1.9399e-07 prot_P35503 [extracellular] + pmet_RE0925R [endoplasmic reticulum] -> H+ [endoplasmic reticulum] + UDP [endoplasmic reticulum] + 3,3,5-Triiodothyroacetate-Beta-D-Glucuronoside [endoplasmic reticulum]
   Genes: UGT1A3

143. Glucuronosyltransferase (No14)
   1.9399e-07 prot_Q9HAW7 [extracellular] + pmet_RE0925R [endoplasmic reticulum] -> H+ [endoplasmic reticulum] + UDP [endoplasmic reticulum] + 3,3,5-Triiodothyroacetate-Beta-D-Glucuronoside [endoplasmic reticulum]
   Genes: UGT1A7

144. Glucuronosyltransferase (No15)
   1.9399e-07 prot_P22310 [extracellular] + pmet_RE0925R [endoplasmic reticulum] -> H+ [endoplasmic reticulum] + UDP [endoplasmic reticulum] + 3,3,5-Triiodothyroacetate-Beta-D-Glucuronoside [endoplasmic reticulum]
   Genes: UGT1A4

145. Glucuronosyltransferase (No1)
   UDP-glucuronate [cytosol] + 3,5,3-Triiodothyroacetate [cytosol] + 1.9399e-07 prot_P22309 [extracellular] -> H+ [cytosol] + UDP [cytosol] + 3,5,3-Triiodothyroacetate-Beta-D-Glucuronoside [cytosol]
   Genes: UGT1A1

146. Glucuronosyltransferase (arm)
   UDP-glucuronate + 3,5,3-Triiodothyroacetate -> pmet_RE0927R  (endoplasmic reticulum)
   Genes: UGT2B10 or UGT2B28 or UGT2B4 or UGT1A6 or UGT2B7 or UGT2B15 or UGT2B17 or UGT2B11 or UGT1A5 or UGT1A9 or UGT1A1 or UGT1A10 or UGT1A3 or UGT1A7 or UGT1A4 or ENSG00000275190 or ENSG00000277132

147. Glucuronosyltransferase (No1)
   1.9399e-07 prot_P36537 [extracellular] + pmet_RE0927R [endoplasmic reticulum] -> H+ [endoplasmic reticulum] + UDP [endoplasmic reticulum] + 3,5,3-Triiodothyroacetate-Beta-D-Glucuronoside [endoplasmic reticulum]
   Genes: UGT2B10

148. Glucuronosyltransferase (No2)
   1.9399e-07 prot_Q9BY64 [extracellular] + pmet_RE0927R [endoplasmic reticulum] -> H+ [endoplasmic reticulum] + UDP [endoplasmic reticulum] + 3,5,3-Triiodothyroacetate-Beta-D-Glucuronoside [endoplasmic reticulum]
   Genes: UGT2B28

149. Glucuronosyltransferase (No3)
   1.9399e-07 prot_P06133 [extracellular] + pmet_RE0927R [endoplasmic reticulum] -> H+ [endoplasmic reticulum] + UDP [endoplasmic reticulum] + 3,5,3-Triiodothyroacetate-Beta-D-Glucuronoside [endoplasmic reticulum]
   Genes: UGT2B4

150. Glucuronosyltransferase (No4)
   1.9399e-07 prot_P19224 [extracellular] + pmet_RE0927R [endoplasmic reticulum] -> H+ [endoplasmic reticulum] + UDP [endoplasmic reticulum] + 3,5,3-Triiodothyroacetate-Beta-D-Glucuronoside [endoplasmic reticulum]
   Genes: UGT1A6

151. Glucuronosyltransferase (No5)
   1.9399e-07 prot_P16662 [extracellular] + pmet_RE0927R [endoplasmic reticulum] -> H+ [endoplasmic reticulum] + UDP [endoplasmic reticulum] + 3,5,3-Triiodothyroacetate-Beta-D-Glucuronoside [endoplasmic reticulum]
   Genes: UGT2B7

152. Glucuronosyltransferase (No6)
   1.9399e-07 prot_P54855 [extracellular] + pmet_RE0927R [endoplasmic reticulum] -> H+ [endoplasmic reticulum] + UDP [endoplasmic reticulum] + 3,5,3-Triiodothyroacetate-Beta-D-Glucuronoside [endoplasmic reticulum]
   Genes: UGT2B15

153. Glucuronosyltransferase (No7)
   1.9399e-07 prot_O75795 [extracellular] + pmet_RE0927R [endoplasmic reticulum] -> H+ [endoplasmic reticulum] + UDP [endoplasmic reticulum] + 3,5,3-Triiodothyroacetate-Beta-D-Glucuronoside [endoplasmic reticulum]
   Genes: UGT2B17

154. Glucuronosyltransferase (No8)
   1.9399e-07 prot_O75310 [extracellular] + pmet_RE0927R [endoplasmic reticulum] -> H+ [endoplasmic reticulum] + UDP [endoplasmic reticulum] + 3,5,3-Triiodothyroacetate-Beta-D-Glucuronoside [endoplasmic reticulum]
   Genes: UGT2B11

155. Glucuronosyltransferase (No9)
   1.9399e-07 prot_P35504 [extracellular] + pmet_RE0927R [endoplasmic reticulum] -> H+ [endoplasmic reticulum] + UDP [endoplasmic reticulum] + 3,5,3-Triiodothyroacetate-Beta-D-Glucuronoside [endoplasmic reticulum]
   Genes: UGT1A5

156. Glucuronosyltransferase (No10)
   1.9399e-07 prot_O60656 [extracellular] + pmet_RE0927R [endoplasmic reticulum] -> H+ [endoplasmic reticulum] + UDP [endoplasmic reticulum] + 3,5,3-Triiodothyroacetate-Beta-D-Glucuronoside [endoplasmic reticulum]
   Genes: UGT1A9

157. Glucuronosyltransferase (No11)
   1.9399e-07 prot_P22309 [extracellular] + pmet_RE0927R [endoplasmic reticulum] -> H+ [endoplasmic reticulum] + UDP [endoplasmic reticulum] + 3,5,3-Triiodothyroacetate-Beta-D-Glucuronoside [endoplasmic reticulum]
   Genes: UGT1A1

158. Glucuronosyltransferase (No12)
   1.9399e-07 prot_Q9HAW8 [extracellular] + pmet_RE0927R [endoplasmic reticulum] -> H+ [endoplasmic reticulum] + UDP [endoplasmic reticulum] + 3,5,3-Triiodothyroacetate-Beta-D-Glucuronoside [endoplasmic reticulum]
   Genes: UGT1A10

159. Glucuronosyltransferase (No13)
   1.9399e-07 prot_P35503 [extracellular] + pmet_RE0927R [endoplasmic reticulum] -> H+ [endoplasmic reticulum] + UDP [endoplasmic reticulum] + 3,5,3-Triiodothyroacetate-Beta-D-Glucuronoside [endoplasmic reticulum]
   Genes: UGT1A3

160. Glucuronosyltransferase (No14)
   1.9399e-07 prot_Q9HAW7 [extracellular] + pmet_RE0927R [endoplasmic reticulum] -> H+ [endoplasmic reticulum] + UDP [endoplasmic reticulum] + 3,5,3-Triiodothyroacetate-Beta-D-Glucuronoside [endoplasmic reticulum]
   Genes: UGT1A7

161. Glucuronosyltransferase (No15)
   1.9399e-07 prot_P22310 [extracellular] + pmet_RE0927R [endoplasmic reticulum] -> H+ [endoplasmic reticulum] + UDP [endoplasmic reticulum] + 3,5,3-Triiodothyroacetate-Beta-D-Glucuronoside [endoplasmic reticulum]
   Genes: UGT1A4

162. Glucuronosyltransferase (No1)
   UDP-glucuronate [cytosol] + 3,5-Diiodothyroacetate [cytosol] + 1.9399e-07 prot_P22309 [extracellular] -> H+ [cytosol] + UDP [cytosol] + 3,5-Diiodothyroacetate-Beta-D-Glucuronoside [cytosol]
   Genes: UGT1A1

163. Glucuronosyltransferase (arm)
   UDP-glucuronate + 3,5-Diiodothyroacetate -> pmet_RE0928R  (endoplasmic reticulum)
   Genes: UGT2B10 or UGT2B28 or UGT2B4 or UGT1A6 or UGT2B7 or UGT2B15 or UGT2B17 or UGT2B11 or UGT1A5 or UGT1A9 or UGT1A1 or UGT1A10 or UGT1A3 or UGT1A7 or UGT1A4 or ENSG00000275190 or ENSG00000277132

164. Glucuronosyltransferase (No1)
   1.9399e-07 prot_P36537 [extracellular] + pmet_RE0928R [endoplasmic reticulum] -> H+ [endoplasmic reticulum] + UDP [endoplasmic reticulum] + 3,5-Diiodothyroacetate-Beta-D-Glucuronoside [endoplasmic reticulum]
   Genes: UGT2B10

165. Glucuronosyltransferase (No2)
   1.9399e-07 prot_Q9BY64 [extracellular] + pmet_RE0928R [endoplasmic reticulum] -> H+ [endoplasmic reticulum] + UDP [endoplasmic reticulum] + 3,5-Diiodothyroacetate-Beta-D-Glucuronoside [endoplasmic reticulum]
   Genes: UGT2B28

166. Glucuronosyltransferase (No3)
   1.9399e-07 prot_P06133 [extracellular] + pmet_RE0928R [endoplasmic reticulum] -> H+ [endoplasmic reticulum] + UDP [endoplasmic reticulum] + 3,5-Diiodothyroacetate-Beta-D-Glucuronoside [endoplasmic reticulum]
   Genes: UGT2B4

167. Glucuronosyltransferase (No4)
   1.9399e-07 prot_P19224 [extracellular] + pmet_RE0928R [endoplasmic reticulum] -> H+ [endoplasmic reticulum] + UDP [endoplasmic reticulum] + 3,5-Diiodothyroacetate-Beta-D-Glucuronoside [endoplasmic reticulum]
   Genes: UGT1A6

168. Glucuronosyltransferase (No5)
   1.9399e-07 prot_P16662 [extracellular] + pmet_RE0928R [endoplasmic reticulum] -> H+ [endoplasmic reticulum] + UDP [endoplasmic reticulum] + 3,5-Diiodothyroacetate-Beta-D-Glucuronoside [endoplasmic reticulum]
   Genes: UGT2B7

169. Glucuronosyltransferase (No6)
   1.9399e-07 prot_P54855 [extracellular] + pmet_RE0928R [endoplasmic reticulum] -> H+ [endoplasmic reticulum] + UDP [endoplasmic reticulum] + 3,5-Diiodothyroacetate-Beta-D-Glucuronoside [endoplasmic reticulum]
   Genes: UGT2B15

170. Glucuronosyltransferase (No7)
   1.9399e-07 prot_O75795 [extracellular] + pmet_RE0928R [endoplasmic reticulum] -> H+ [endoplasmic reticulum] + UDP [endoplasmic reticulum] + 3,5-Diiodothyroacetate-Beta-D-Glucuronoside [endoplasmic reticulum]
   Genes: UGT2B17

171. Glucuronosyltransferase (No8)
   1.9399e-07 prot_O75310 [extracellular] + pmet_RE0928R [endoplasmic reticulum] -> H+ [endoplasmic reticulum] + UDP [endoplasmic reticulum] + 3,5-Diiodothyroacetate-Beta-D-Glucuronoside [endoplasmic reticulum]
   Genes: UGT2B11

172. Glucuronosyltransferase (No9)
   1.9399e-07 prot_P35504 [extracellular] + pmet_RE0928R [endoplasmic reticulum] -> H+ [endoplasmic reticulum] + UDP [endoplasmic reticulum] + 3,5-Diiodothyroacetate-Beta-D-Glucuronoside [endoplasmic reticulum]
   Genes: UGT1A5

173. Glucuronosyltransferase (No10)
   1.9399e-07 prot_O60656 [extracellular] + pmet_RE0928R [endoplasmic reticulum] -> H+ [endoplasmic reticulum] + UDP [endoplasmic reticulum] + 3,5-Diiodothyroacetate-Beta-D-Glucuronoside [endoplasmic reticulum]
   Genes: UGT1A9

174. Glucuronosyltransferase (No11)
   1.9399e-07 prot_P22309 [extracellular] + pmet_RE0928R [endoplasmic reticulum] -> H+ [endoplasmic reticulum] + UDP [endoplasmic reticulum] + 3,5-Diiodothyroacetate-Beta-D-Glucuronoside [endoplasmic reticulum]
   Genes: UGT1A1

175. Glucuronosyltransferase (No12)
   1.9399e-07 prot_Q9HAW8 [extracellular] + pmet_RE0928R [endoplasmic reticulum] -> H+ [endoplasmic reticulum] + UDP [endoplasmic reticulum] + 3,5-Diiodothyroacetate-Beta-D-Glucuronoside [endoplasmic reticulum]
   Genes: UGT1A10

176. Glucuronosyltransferase (No13)
   1.9399e-07 prot_P35503 [extracellular] + pmet_RE0928R [endoplasmic reticulum] -> H+ [endoplasmic reticulum] + UDP [endoplasmic reticulum] + 3,5-Diiodothyroacetate-Beta-D-Glucuronoside [endoplasmic reticulum]
   Genes: UGT1A3

177. Glucuronosyltransferase (No14)
   1.9399e-07 prot_Q9HAW7 [extracellular] + pmet_RE0928R [endoplasmic reticulum] -> H+ [endoplasmic reticulum] + UDP [endoplasmic reticulum] + 3,5-Diiodothyroacetate-Beta-D-Glucuronoside [endoplasmic reticulum]
   Genes: UGT1A7

178. Glucuronosyltransferase (No15)
   1.9399e-07 prot_P22310 [extracellular] + pmet_RE0928R [endoplasmic reticulum] -> H+ [endoplasmic reticulum] + UDP [endoplasmic reticulum] + 3,5-Diiodothyroacetate-Beta-D-Glucuronoside [endoplasmic reticulum]
   Genes: UGT1A4

179. Tyrosinase (No1)
   O2 [Golgi apparatus] + hordenine [Golgi apparatus] + 9.6106e-06 prot_P14679 [extracellular] -> H2O [Golgi apparatus] + N,N-dimethyldopaminequinone [Golgi apparatus]
   Genes: TYR

180. Tyrosinase (No1)
   O2 [lysosome] + hordenine [lysosome] + 9.6106e-06 prot_P14679 [extracellular] -> H2O [lysosome] + N,N-dimethyldopaminequinone [lysosome]
   Genes: TYR

181. 3, 4-Dihydroxyphenylethanol:NADP+ Reductase (No1)
   3,4-dihydroxyphenylacetaldehyde [cytosol] + H+ [cytosol] + NADPH [cytosol] + 4.2735e-05 prot_P14550 [extracellular] -> NADP+ [cytosol] + 3,4-Dihydroxyphenylethanol [cytosol]
   Genes: AKR1A1

182. HMR_8540
   5,6-dihydroxyindole-2-carboxylate + O2 + indole-5,6-quinone -> H2O + eumelanin  (cytosol)

183. HMR_9733
   H+ + L-dopachrome -> CO2 + 5,6-dihydroxyindole  (cytosol)

184. (No1)
   O2 [cytosol] + 2 5,6-dihydroxyindole [cytosol] + 9.6106e-06 prot_P14679 [extracellular] -> 2 H2O [cytosol] + 2 indole-5,6-quinone [cytosol]
   Genes: TYR

185. Peroxidase, EC 1.11.1.7
   H2O2 + dopamine -> 2 H2O + dopamine-O-quinone  (peroxisome)

186. Peroxidase (reversible), EC 1.11.1.7
   2 H2O + dopamine-O-quinone -> H2O2 + dopamine  (peroxisome)

187. Glutathione Transferase (No1)
   GSH [peroxisome] + dopamine-O-quinone [peroxisome] + 2.0276e-07 prot_Q9Y2Q3 [extracellular] -> 5-S-glutathionyl-dopamine [peroxisome]
   Genes: GSTK1

188. Glutathione Transferase (reversible) (No1)
   5-S-glutathionyl-dopamine [peroxisome] + 2.8935e-08 prot_Q9Y2Q3 [extracellular] -> GSH [peroxisome] + dopamine-O-quinone [peroxisome]
   Genes: GSTK1

189. Glutathione Transferase (No1)
   GSH [peroxisome] + L-dopaquinone [peroxisome] + 2.0276e-07 prot_Q9Y2Q3 [extracellular] -> 5-S-glutathionyl-L-dopa [peroxisome]
   Genes: GSTK1

190. Glutathione Transferase (reversible) (No1)
   5-S-glutathionyl-L-dopa [peroxisome] + 2.8935e-08 prot_Q9Y2Q3 [extracellular] -> GSH [peroxisome] + L-dopaquinone [peroxisome]
   Genes: GSTK1

191. Glutathione Transferase (No1)
   GSH [peroxisome] + adrenochrome [peroxisome] + 2.0276e-07 prot_Q9Y2Q3 [extracellular] -> 5-S-glutathionyl-adrenochrome hydroquinone [peroxisome]
   Genes: GSTK1

192. Glutathione Transferase (reversible) (No1)
   5-S-glutathionyl-adrenochrome hydroquinone [peroxisome] + 2.8935e-08 prot_Q9Y2Q3 [extracellular] -> GSH [peroxisome] + adrenochrome [peroxisome]
   Genes: GSTK1

193. Glutathione Transferase (No1)
   GSH [peroxisome] + noradrenochrome [peroxisome] + 2.0276e-07 prot_Q9Y2Q3 [extracellular] -> 5-S-glutathionyl-noradrenochrome hydroquinone [peroxisome]
   Genes: GSTK1

194. Glutathione Transferase (reversible) (No1)
   5-S-glutathionyl-noradrenochrome hydroquinone [peroxisome] + 2.8935e-08 prot_Q9Y2Q3 [extracellular] -> GSH [peroxisome] + noradrenochrome [peroxisome]
   Genes: GSTK1

195. Glutathione Transferase (No1)
   GSH [peroxisome] + L-dopachrome [peroxisome] + 2.0276e-07 prot_Q9Y2Q3 [extracellular] -> 5-S-glutathionyl-dopachrome hydroquinone [peroxisome]
   Genes: GSTK1

196. Glutathione Transferase (reversible) (No1)
   5-S-glutathionyl-dopachrome hydroquinone [peroxisome] + 2.8935e-08 prot_Q9Y2Q3 [extracellular] -> GSH [peroxisome] + L-dopachrome [peroxisome]
   Genes: GSTK1

197. Glutathione Transferase (No1)
   GSH [peroxisome] + dopaminochrome [peroxisome] + 2.0276e-07 prot_Q9Y2Q3 [extracellular] -> 5-S-glutathionyl-aminochrome reduced [peroxisome]
   Genes: GSTK1

198. Glutathione Transferase (reversible) (No1)
   5-S-glutathionyl-aminochrome reduced [peroxisome] + 2.8935e-08 prot_Q9Y2Q3 [extracellular] -> GSH [peroxisome] + dopaminochrome [peroxisome]
   Genes: GSTK1

199. RE3198
   H+ + L-dopachrome + NADH -> 2-carboxy-2,3-dihydro-5,6-dihydroxyindole + NAD+  (cytosol)

200. RE3198C (reversible)
   2-carboxy-2,3-dihydro-5,6-dihydroxyindole + NAD+ -> H+ + L-dopachrome + NADH  (cytosol)

201. L-Dopachrome Decarboxylation
   H+ + L-dopachrome -> CO2 + dopaminochrome  (cytosol)

202. (No1)
   2 2-carboxy-2,3-dihydro-5,6-dihydroxyindole [cytosol] + O2 [cytosol] + 9.6106e-06 prot_P14679 [extracellular] -> 2 H2O [cytosol] + 2 L-dopachrome [cytosol]
   Genes: TYR

203. Formation of Vanil-Lactate
   H+ + NADH + Vanilpyruvic Acid -> NAD+ + Vanil-Lactate  (cytosol)

204. Formation of Vanil-Lactate (reversible)
   NAD+ + Vanil-Lactate -> H+ + NADH + Vanilpyruvic Acid  (cytosol)

205. Formation of Vanilpyruvic Acid from Vanilalanine (reversible) (arm)
   glutamate + Vanilpyruvic Acid -> pmet_VANILPYRc_REV  (cytosol)
   Genes: GPT2 or GPT

206. Formation of Vanilpyruvic Acid from Vanilalanine (reversible) (No1)
   2.4719e-06 prot_Q8TD30 [extracellular] + pmet_VANILPYRc_REV [cytosol] -> 3-O-methyldopa [cytosol] + AKG [cytosol]
   Genes: GPT2

207. Formation of Vanilpyruvic Acid from Vanilalanine (arm)
   3-O-methyldopa + AKG -> pmet_VANILPYRc  (cytosol)
   Genes: GPT2 or GPT

208. Formation of Vanilpyruvic Acid from Vanilalanine (No1)
   2.4719e-06 prot_Q8TD30 [extracellular] + pmet_VANILPYRc [cytosol] -> glutamate [cytosol] + Vanilpyruvic Acid [cytosol]
   Genes: GPT2

209. Formation of Vanilpyruvic Acid from Vanilalanine (No2)
   2.4719e-06 prot_P24298 [extracellular] + pmet_VANILPYRc [cytosol] -> glutamate [cytosol] + Vanilpyruvic Acid [cytosol]
   Genes: GPT

210. Formation of Vanilpyruvic Acid from Vanilalanine (reversible) (No2)
   2.4719e-06 prot_P24298 [extracellular] + pmet_VANILPYRc_REV [cytosol] -> 3-O-methyldopa [cytosol] + AKG [cytosol]
   Genes: GPT

211. Cysteinylglycine Dipeptidase
   H2O + 5-S-Cysteinylglycine Dopa -> glycine + 5-S-cysteinyldopa  (extracellular)

212. (arm)
   H2O + NAD+ + phenylacetaldehyde -> pmet_HMR_4685  (mitochondria)
   Genes: ALDH3B1 or ALDH3A1 or ALDH3B2 or ALDH1A3

213. (No1)
   6.132e-06 prot_P43353 [extracellular] + pmet_HMR_4685 [mitochondria] -> 2 H+ [mitochondria] + NADH [mitochondria] + phenylacetate [mitochondria]
   Genes: ALDH3B1

214. (arm)
   2 H+ + NADPH + phenylacetate -> pmet_HMR_4687  (mitochondria)
   Genes: ALDH3B1 or ALDH3A1 or ALDH3B2 or ALDH1A3

215. (No1)
   5.2411e-06 prot_P43353 [extracellular] + pmet_HMR_4687 [mitochondria] -> H2O [mitochondria] + NADP+ [mitochondria] + phenylacetaldehyde [mitochondria]
   Genes: ALDH3B1

216. (reversible) (arm)
   H2O + NADP+ + phenylacetaldehyde -> pmet_HMR_4687_REV  (mitochondria)
   Genes: ALDH3B1 or ALDH3A1 or ALDH3B2 or ALDH1A3

217. (reversible) (No1)
   7.1592e-06 prot_P43353 [extracellular] + pmet_HMR_4687_REV [mitochondria] -> 2 H+ [mitochondria] + NADPH [mitochondria] + phenylacetate [mitochondria]
   Genes: ALDH3B1

218. (reversible) (No2)
   7.1592e-06 prot_P30838 [extracellular] + pmet_HMR_4687_REV [mitochondria] -> 2 H+ [mitochondria] + NADPH [mitochondria] + phenylacetate [mitochondria]
   Genes: ALDH3A1

219. (reversible) (No3)
   7.1592e-06 prot_P48448 [extracellular] + pmet_HMR_4687_REV [mitochondria] -> 2 H+ [mitochondria] + NADPH [mitochondria] + phenylacetate [mitochondria]
   Genes: ALDH3B2

220. (reversible) (No4)
   7.1592e-06 prot_P47895 [extracellular] + pmet_HMR_4687_REV [mitochondria] -> 2 H+ [mitochondria] + NADPH [mitochondria] + phenylacetate [mitochondria]
   Genes: ALDH1A3

221. (No2)
   5.2411e-06 prot_P30838 [extracellular] + pmet_HMR_4687 [mitochondria] -> H2O [mitochondria] + NADP+ [mitochondria] + phenylacetaldehyde [mitochondria]
   Genes: ALDH3A1

222. (No3)
   5.2411e-06 prot_P48448 [extracellular] + pmet_HMR_4687 [mitochondria] -> H2O [mitochondria] + NADP+ [mitochondria] + phenylacetaldehyde [mitochondria]
   Genes: ALDH3B2

223. (No4)
   5.2411e-06 prot_P47895 [extracellular] + pmet_HMR_4687 [mitochondria] -> H2O [mitochondria] + NADP+ [mitochondria] + phenylacetaldehyde [mitochondria]
   Genes: ALDH1A3

224. (No2)
   6.132e-06 prot_P30838 [extracellular] + pmet_HMR_4685 [mitochondria] -> 2 H+ [mitochondria] + NADH [mitochondria] + phenylacetate [mitochondria]
   Genes: ALDH3A1

225. (No3)
   6.132e-06 prot_P48448 [extracellular] + pmet_HMR_4685 [mitochondria] -> 2 H+ [mitochondria] + NADH [mitochondria] + phenylacetate [mitochondria]
   Genes: ALDH3B2

226. (No4)
   6.132e-06 prot_P47895 [extracellular] + pmet_HMR_4685 [mitochondria] -> 2 H+ [mitochondria] + NADH [mitochondria] + phenylacetate [mitochondria]
   Genes: ALDH1A3

227. (No1)
   2 H+ [cytosol] + H2O2 [cytosol] + 2 iodide [cytosol] + 8.0283e-06 prot_P07202 [extracellular] -> 2 H2O [cytosol] + iodine [cytosol]
   Genes: TPO

228. (No1)
   3-iodo-L-tyrosine [cytosol] + iodine [cytosol] + 8.0283e-06 prot_P07202 [extracellular] -> 3,5-diiodo-L-tyrosine [cytosol] + H+ [cytosol] + iodide [cytosol]
   Genes: TPO

229. (No1)
   iodine [cytosol] + tyrosine [cytosol] + 8.0283e-06 prot_P07202 [extracellular] -> 3-iodo-L-tyrosine [cytosol] + H+ [cytosol] + iodide [cytosol]
   Genes: TPO

230. Steryl-Sulfatase (No1)
   H2O [Golgi apparatus] + 3,3-diiodo-L-thyronine-4-O-sulfate [Golgi apparatus] + 4.2867e-05 prot_P08842 [extracellular] -> H+ [Golgi apparatus] + sulfate [Golgi apparatus] + 3,3-diiodo-L-thyronine [Golgi apparatus]
   Genes: STS

231. Steryl-Sulfatase (reversible) (No1)
   H+ [Golgi apparatus] + sulfate [Golgi apparatus] + 3,3-diiodo-L-thyronine [Golgi apparatus] + 4.2867e-05 prot_P08842 [extracellular] -> H2O [Golgi apparatus] + 3,3-diiodo-L-thyronine-4-O-sulfate [Golgi apparatus]
   Genes: STS

232. Steryl-Sulfatase (reversible) (No1)
   H+ [Golgi apparatus] + sulfate [Golgi apparatus] + 3,5-diiodo-L-thyronine [Golgi apparatus] + 4.2867e-05 prot_P08842 [extracellular] -> H2O [Golgi apparatus] + 3,5-diiodo-L-thyronine-4-O-sulfate [Golgi apparatus]
   Genes: STS

233. Steryl-Sulfatase (No1)
   H2O [Golgi apparatus] + 3,5-diiodo-L-thyronine-4-O-sulfate [Golgi apparatus] + 4.2867e-05 prot_P08842 [extracellular] -> H+ [Golgi apparatus] + sulfate [Golgi apparatus] + 3,5-diiodo-L-thyronine [Golgi apparatus]
   Genes: STS

234. Steryl-Sulfatase (reversible) (No1)
   H+ [Golgi apparatus] + sulfate [Golgi apparatus] + 3-monoiodo-L-thyronine [Golgi apparatus] + 4.2867e-05 prot_P08842 [extracellular] -> H2O [Golgi apparatus] + 3-monoiodo-L-thyronine-4-O-sulfate [Golgi apparatus]
   Genes: STS

235. Steryl-Sulfatase (No1)
   H2O [Golgi apparatus] + 3-monoiodo-L-thyronine-4-O-sulfate [Golgi apparatus] + 4.2867e-05 prot_P08842 [extracellular] -> H+ [Golgi apparatus] + sulfate [Golgi apparatus] + 3-monoiodo-L-thyronine [Golgi apparatus]
   Genes: STS

236. Steryl-Sulfatase (No1)
   H2O [endoplasmic reticulum] + 3,3-diiodo-L-thyronine-4-O-sulfate [endoplasmic reticulum] + 4.2867e-05 prot_P08842 [extracellular] -> 3,3-diiodo-L-thyronine [endoplasmic reticulum] + H+ [endoplasmic reticulum] + sulfate [endoplasmic reticulum]
   Genes: STS

237. Steryl-Sulfatase (reversible) (No1)
   3,3-diiodo-L-thyronine [endoplasmic reticulum] + H+ [endoplasmic reticulum] + sulfate [endoplasmic reticulum] + 4.2867e-05 prot_P08842 [extracellular] -> H2O [endoplasmic reticulum] + 3,3-diiodo-L-thyronine-4-O-sulfate [endoplasmic reticulum]
   Genes: STS

238. Steryl-Sulfatase (reversible) (No1)
   3,5-diiodo-L-thyronine [endoplasmic reticulum] + H+ [endoplasmic reticulum] + sulfate [endoplasmic reticulum] + 4.2867e-05 prot_P08842 [extracellular] -> H2O [endoplasmic reticulum] + 3,5-diiodo-L-thyronine-4-O-sulfate [endoplasmic reticulum]
   Genes: STS

239. Steryl-Sulfatase (No1)
   H2O [endoplasmic reticulum] + 3,5-diiodo-L-thyronine-4-O-sulfate [endoplasmic reticulum] + 4.2867e-05 prot_P08842 [extracellular] -> 3,5-diiodo-L-thyronine [endoplasmic reticulum] + H+ [endoplasmic reticulum] + sulfate [endoplasmic reticulum]
   Genes: STS

240. Steryl-Sulfatase (reversible) (No1)
   3-monoiodo-L-thyronine [endoplasmic reticulum] + H+ [endoplasmic reticulum] + sulfate [endoplasmic reticulum] + 4.2867e-05 prot_P08842 [extracellular] -> H2O [endoplasmic reticulum] + 3-monoiodo-L-thyronine-4-O-sulfate [endoplasmic reticulum]
   Genes: STS

241. Steryl-Sulfatase (No1)
   H2O [endoplasmic reticulum] + 3-monoiodo-L-thyronine-4-O-sulfate [endoplasmic reticulum] + 4.2867e-05 prot_P08842 [extracellular] -> 3-monoiodo-L-thyronine [endoplasmic reticulum] + H+ [endoplasmic reticulum] + sulfate [endoplasmic reticulum]
   Genes: STS

242. Peroxidase (arm)
   H2O2 + dopamine -> pmet_RE3095L  (lysosome)
   Genes: MPO or PRDX6

243. Peroxidase (No1)
   8.6806e-07 prot_P05164 [extracellular] + pmet_RE3095L [lysosome] -> 2 H2O [lysosome] + dopamine-O-quinone [lysosome]
   Genes: MPO

244. Peroxidase (reversible) (arm)
   2 H2O + dopamine-O-quinone -> pmet_RE3095L_REV  (lysosome)
   Genes: MPO or PRDX6

245. Peroxidase (reversible) (No1)
   8.6806e-07 prot_P05164 [extracellular] + pmet_RE3095L_REV [lysosome] -> H2O2 [lysosome] + dopamine [lysosome]
   Genes: MPO

246. Peroxidase (reversible) (No2)
   1.3275e-08 prot_P30041 [extracellular] + pmet_RE3095L_REV [lysosome] -> H2O2 [lysosome] + dopamine [lysosome]
   Genes: PRDX6

247. Peroxidase (No2)
   2.9026e-07 prot_P30041 [extracellular] + pmet_RE3095L [lysosome] -> 2 H2O [lysosome] + dopamine-O-quinone [lysosome]
   Genes: PRDX6

248. Gamma-Glutamyltransferase (No1)
   H2O + 5-S-glutathionyl-L-dopa + 2.4155e-07 prot_P36269 -> glutamate + 5-S-Cysteinylglycine Dopa  (extracellular)
   Genes: GGT5

249. Gamma-Glutamyltransferase (reversible) (No1)
   glutamate + 5-S-Cysteinylglycine Dopa + 2.4155e-07 prot_P36269 -> H2O + 5-S-glutathionyl-L-dopa  (extracellular)
   Genes: GGT5